Valine Biosynthesis (SMP0644504, PW684849)

Organism: Mitsuokella jalaludinii DSM 13811
Category: Metabolite Pathway / Metabolic
Propagated by homology from SMP0000832

Summary:
The pathway of valine biosynthesis starts with pyruvic acid interacting with a hydrogen ion through a acetolactate synthase / acetohydroxybutanoate synthase or a acetohydroxybutanoate synthase / acetolactate synthase resulting in the release of carbon dioxide and (S)-2-acetolactate. The latter compound then interacts with a hydrogen ion through an NADPH driven acetohydroxy acid isomeroreductase resulting in the release of a NADP and an (R) 2,3-dihydroxy-3-methylvalerate. The latter compound is then dehydrated by a dihydroxy acid dehydratase resulting in the release of water and isovaleric acid. Isovaleric acid interacts with an L-glutamic acid through a Valine Transaminase resulting in a oxoglutaric acid and an L-valine. L-valine is then transported into the periplasmic space through a L-valine efflux transporter.